One subsystem of Erysipelotrichaceae bacterium 5_2_54FAA (cgj-tang/MAMBO_MCMC_run), a genome-scale metabolic model of Erysipelotrichaceae bacterium: 3 reactions and 2 genes.
The model file names no subsystems; reactions are grouped by the subsystem or pathway that their identifiers have in BiGG, VMH, KEGG or MetaCyc, so a group may be only a fragment of its pathway.

- 3-phosphonatooxypyruvate(3-) + L-glutamate(1-) => 2-Oxoglutarate + O-Phospho-L-serine in the cytosol. phosphoserine transaminase (EC 2.6.1.52), encoded by 552396.3.peg.2286.
- Water + O-Phospho-L-serine => hydrogenphosphate + L-serine in the cytosol. phosphoserine phosphatase (L-serine) (EC 3.1.3.3), no gene assigned.
- L-serine + 5,6,7,8-Tetrahydrofolate <=> Glycine + Water + 5,10-Methylenetetrahydrofolate in the cytosol. glycine hydroxymethyltransferase, reversible (EC 2.1.2.1), encoded by 552396.3.peg.226.

Genes: 552396.3.peg.226, 552396.3.peg.2286

Subsystem: Glycine and Serine Metabolism